AGORA2 Streptococcus gallolyticus UCN34: Glutamate metabolism
Organism: Streptococcus gallolyticus UCN34
8 reactions and 14 genes.

- D-Glutamate <-> 5-Oxo-D-proline + Water in the cytosol. D-Glutamate hydro-lyase (cyclizing), encoded by GALLO_RS07445 or WP_012962162.1.
- D-Glutamate <-> L-glutamate in the cytosol. glutamate racemase (EC 5.1.1.3), encoded by 637909.5.1797.peg.
- 2-Oxoglutarate + L-alanine <-> L-glutamate + Pyruvate in the cytosol. L-Alanine Transaminase (EC 2.6.1.2), encoded by 637909.5.1867.peg.
- ATP + L-glutamate + proton <-> ADP + L-Glutamyl 1-phosphate in the cytosol. ATP:L-glutamate 1-phosphotransferase, encoded by FOC63_RS02635 [WP_009854982.1] or GALLO_RS10235.
- ATP + L-glutamate + Ammonium -> ADP + L-glutamine + proton + hydrogenphosphate in the cytosol. Glutamine Synthetase (EC 6.3.1.2), encoded by 637909.5.1982_18.peg.
- 2 L-glutamate + Nicotinamide adenine dinucleotide phosphate <-> 2-Oxoglutarate + L-glutamine + proton + Nicotinamide adenine dinucleotide phosphate - reduced in the cytosol. L-Glutamate:NADP+ oxidoreductase (transaminating) (EC 1.4.1.13), encoded by GALLO_RS10210 and (GALLO_RS09155 or GALLO_RS10215 or GALLO_RS02935).
- L-glutamate + Water + Nicotinamide adenine dinucleotide phosphate <-> 2-Oxoglutarate + proton + Nicotinamide adenine dinucleotide phosphate - reduced + Ammonium in the cytosol. glutamate dehydrogenase (NADP) (EC 1.4.1.4), encoded by 637909.5.1288_8.peg.
- 2-Oxoglutarate + L-glutamine + proton + Nicotinamide adenine dinucleotide - reduced -> 2 L-glutamate + Nicotinamide adenine dinucleotide in the cytosol. glutamate synthase (NADH2) (EC 1.4.1.13), encoded by 637909.5.1980_1.peg or 637909.5.1981_1.peg.

Genes: 637909.5.1867.peg, FOC63_RS02635, GALLO_RS10235, 637909.5.1982_18.peg, 637909.5.1288_8.peg, GALLO_RS07445, WP_012962162.1, GALLO_RS10210, GALLO_RS09155, GALLO_RS10215, GALLO_RS02935, 637909.5.1797.peg, 637909.5.1980_1.peg, 637909.5.1981_1.peg